Cardiolipin Biosynthesis CL(a-13:0/i-14:0/i-16:0/a-13:0)[rac] (SMP0389423)

Organism: Homo sapiens
Category: Metabolite Pathway / Metabolic

Description:
Cardiolipin (CL) is an important component of the inner mitochondrial membrane where it constitutes about 20% of the total lipid composition. It is essential for the optimal function of numerous enzymes that are involved in mitochondrial energy metabolism (Wikipedia). Cardiolipin biosynthesis occurs mainly in the mitochondria, but there also exists an alternative synthesis route for CDP-diacylglycerol that takes place in the endoplasmic reticulum. This second route may supplement this pathway. All membrane-localized enzymes are coloured dark green in the image. First, dihydroxyacetone phosphate (or glycerone phosphate) from glycolysis is used by the cytosolic enzyme glycerol-3-phosphate dehydrogenase [NAD(+)] to synthesize sn-glycerol 3-phosphate. Second, the mitochondrial outer membrane enzyme glycerol-3-phosphate acyltransferase esterifies an acyl-group to the sn-1 position of sn-glycerol 3-phosphate to form 1-acyl-sn-glycerol 3-phosphate (lysophosphatidic acid or LPA). Third, the enzyme 1-acyl-sn-glycerol-3-phosphate acyltransferase converts LPA into phosphatidic acid (PA or 1,2-diacyl-sn-glycerol 3-phosphate) by esterifying an acyl-group to the sn-2 position of the glycerol backbone. PA is then transferred to the inner mitochondrial membrane to continue cardiolipin synthesis. Fourth, magnesium-dependent phosphatidate cytidylyltransferase catalyzes the conversion of PA into CDP-diacylglycerol. Fifth, CDP-diacylglycerol--glycerol-3-phosphate 3-phosphatidyltransferase synthesizes phosphatidylglycerophosphate (PGP). Sixth, phosphatidylglycerophosphatase and protein-tyrosine phosphatase dephosphorylates PGP to form phosphatidylglycerol (PG). Last, cardiolipin synthase catalyzes the synthesis of cardiolipin by transferring a phosphatidyl group from a second CDP-diacylglycerol to PG. It requires a divalent metal cation cofactor.

Reactions among these elements:
1. Dihydroxyacetone phosphate + NADH => Glycerol 3-phosphate + NAD; enzyme: Glycerol-3-phosphate dehydrogenase [NAD(+)], cytoplasmic (GPD1)
2. Anteisotridecanoyl-CoA + Glycerol 3-phosphate => Coenzyme A + LysoPA(a-13:0/0:0); enzyme: Glycerol-3-phosphate acyltransferase (GPAM)
3. LysoPA(a-13:0/0:0) + Isotetradecanoyl-CoA => PA(a-13:0/i-14:0) + Coenzyme A; enzyme: 1-Acyl-sn-glycerol-3-phosphate acyltransferase epsilon (AGPAT5)
4. Cytidine triphosphate + PA(a-13:0/i-14:0) => Pyrophosphate + CDP-DG(a-13:0/i-14:0); enzyme: Phosphatidate cytidylyltransferase 2 (CDS2)
5. CDP-DG(a-13:0/i-14:0) + Glycerol 3-phosphate => PGP(a-13:0/i-14:0) + Cytidine monophosphate; enzyme: CDP-diacylglycerol--glycerol-3-phosphate 3-phosphatidyltransferase, mitochondrial (PGS1)

Proteins:
Glycerol-3-phosphate dehydrogenase [NAD(+)], cytoplasmic (GPD1, P21695); 1-Acyl-sn-glycerol-3-phosphate acyltransferase epsilon (AGPAT5, Q9NUQ2); Phosphatidate cytidylyltransferase 2 (CDS2, O95674); CDP-diacylglycerol--glycerol-3-phosphate 3-phosphatidyltransferase, mitochondrial (PGS1, Q32NB8); Phosphatidylglycerophosphatase and protein-tyrosine phosphatase 1 (PTPMT1, Q8WUK0); Cardiolipin synthase (CRLS1, Q9UJA2); Glycerol-3-phosphate acyltransferase

Genes in the diagram:
GPAM

Metabolites:
Anteisotridecanoyl-CoA; CDP-DG(a-13:0/i-14:0); CDP-DG(i-16:0/a-13:0); Coenzyme A; Cytidine monophosphate; Cytidine triphosphate; Dihydroxyacetone phosphate; Glycerol 3-phosphate; Hydrogen Ion; Isotetradecanoyl-CoA; LysoPA(a-13:0/0:0); NAD; NADH; PA(a-13:0/i-14:0); PG(16:0/16:0); PGP(a-13:0/i-14:0); Phosphate; Pyrophosphate; Water

References:
PMID 16678169, PMID 21173190, PMID 22409430, PMID 16460752, PMID 24549054, PMID 7772607, PMID 14702039, PMID 17974005